# Degradation of aromatic compounds - Aminobacter aminovorans
KEGG pathway aak01220
Organism: Aminobacter aminovorans (Prokaryotes > Bacteria > Alphaproteobacteria > Aminobacter)
Derived from the reference map by orthology, which does not show that the pathway is active here.
Class: Pathway map

Microorganisms are known to be capable of degrading diverse chemical substances including man-made chemicals in the environment that are mostly aromatic compounds. This diagram illustrates combination patterns of reaction modules for biodegradation of aromatic compounds, consisting of three main types of ring dihydroxylation modules, followed by meta- or ortho-cleavage modules, together with an optional preprocessing module for converting methyl group to carboxyl group on the aromatic ring.

Trans-cinnamate degradation, trans-cinnamate => acetyl-CoA (module M00545, partly present):
1. trans-Cinnamate => cis-3-(3-Carboxyethenyl)-3,5-cyclohexadiene-1,2-diol. trans-Cinnamate + Oxygen + NADH + H+ <=> cis-3-(3-Carboxyethenyl)-3,5-cyclohexadiene-1,2-diol + NAD+ (R06783, EC 1.14.12.19). Catalysed by 3-phenylpropionate/trans-cinnamate dioxygenase ferredoxin reductase component: AA2016_0502, AA2016_1169, AA2016_1196, AA2016_2135, AA2016_5380; 3-phenylpropionate/trans-cinnamate dioxygenase ferredoxin component: AA2016_2136.
2. cis-3-(3-Carboxyethenyl)-3,5-cyclohexadiene-1,2-diol => trans-2,3-Dihydroxycinnamate. Reaction R06785. No gene is listed for this step.
3. From the substrate of step 1: trans-Cinnamate => trans-3-Hydroxycinnamate. Reaction R06781. No gene is listed for this step.
4. trans-3-Hydroxycinnamate => trans-2,3-Dihydroxycinnamate. trans-3-Hydroxycinnamate + Oxygen + NADH + H+ <=> trans-2,3-Dihydroxycinnamate + H2O + NAD+ (R06787, EC 1.14.13.127). Catalysed by 3-(3-hydroxy-phenyl)propionate hydroxylase: AA2016_6097, AA2016_6581, AA2016_6624.
5. trans-2,3-Dihydroxycinnamate => 2-Hydroxy-6-ketononatrienedioate. Reaction R06788. No gene is listed for this step.
6. 2-Hydroxy-6-ketononatrienedioate => 2-Hydroxy-2,4-pentadienoate. 2-Hydroxy-6-ketononatrienedioate + H2O <=> 2-Hydroxy-2,4-pentadienoate + Fumarate (R06789, EC 3.7.1.14). Catalysed by 2-hydroxy-6-oxonona-2,4-dienedioate hydrolase: AA2016_6636.
7. 2-Hydroxy-2,4-pentadienoate => 4-Hydroxy-2-oxopentanoate. 2-Hydroxy-2,4-pentadienoate + H2O <=> 4-Hydroxy-2-oxopentanoate (R02601, EC 4.2.1.80). Catalysed by 2-keto-4-pentenoate hydratase: AA2016_6635.
8. 4-Hydroxy-2-oxopentanoate => Acetaldehyde. Acetaldehyde + Pyruvate <=> 4-Hydroxy-2-oxopentanoate (R00750, EC 4.1.3.39). Catalysed by 4-hydroxy 2-oxovalerate aldolase: AA2016_6633.
9. Acetaldehyde => Acetyl-CoA. Acetaldehyde + CoA + NAD+ <=> Acetyl-CoA + NADH + H+ (R00228, EC 1.2.1.10). Catalysed by acetaldehyde dehydrogenase: AA2016_6634.

Catechol ortho-cleavage, catechol => 3-oxoadipate (module M00568, partly present):
1. Catechol => cis,cis-Muconate. Reaction R00817. No gene is listed for this step.
2. cis,cis-Muconate <=> (S)-5-Oxo-2,5-dihydrofuran-2-acetate (R06989, EC 5.5.1.1). Catalysed by muconate cycloisomerase: AA2016_5619.
3. (S)-5-Oxo-2,5-dihydrofuran-2-acetate => 2-Oxo-2,3-dihydrofuran-5-acetate. Reaction R06990. No gene is listed for this step.
4. 2-Oxo-2,3-dihydrofuran-5-acetate => 3-Oxoadipate. 2-Oxo-2,3-dihydrofuran-5-acetate + H2O <=> 3-Oxoadipate (R02991, EC 3.1.1.24). Catalysed by 3-oxoadipate enol-lactonase: AA2016_0580.

Further reactions:
* Catechol => 2-Hydroxymuconate semialdehyde. Catechol + Oxygen <=> 2-Hydroxymuconate semialdehyde (R00816, EC 1.13.11.2). Catalysed by catechol 2,3-dioxygenase: AA2016_3149.
* 2-Hydroxymuconate <=> gamma-Oxalocrotonate (R03966, EC 5.3.2.6). Catalysed by 4-oxalocrotonate tautomerase: AA2016_0286, AA2016_4459, AA2016_5629, AA2016_5863, AA2016_6457.
* 4-Methylcatechol => 2-Hydroxy-5-methyl-cis,cis-muconic semialdehyde. 4-Methylcatechol + Oxygen <=> 2-Hydroxy-5-methyl-cis,cis-muconic semialdehyde (R05295, EC 1.13.11.2). Catalysed by catechol 2,3-dioxygenase: AA2016_3149.
* 2-Hydroxy-5-methyl-cis,cis-muconate <=> 2-Oxo-5-methyl-cis-muconate (R05389, EC 5.3.2.6). Catalysed by 4-oxalocrotonate tautomerase: AA2016_0286, AA2016_4459, AA2016_5629, AA2016_5863, AA2016_6457.
* 2-Hydroxy-5-carboxymethylmuconate semialdehyde => 5-Carboxymethyl-2-hydroxymuconate. 2-Hydroxy-5-carboxymethylmuconate semialdehyde + NAD+ + H2O <=> 5-Carboxymethyl-2-hydroxymuconate + NADH + H+ (R04418, EC 1.2.1.60). Catalysed by 5-carboxymethyl-2-hydroxymuconic-semialdehyde dehydrogenase: AA2016_5677.
* 5-Carboxymethyl-2-hydroxymuconate <=> 5-Carboxy-2-oxohept-3-enedioate (R04379, EC 5.3.3.10). Catalysed by 5-carboxymethyl-2-hydroxymuconate isomerase: AA2016_5678.
* Succinate + 2-Hydroxy-2,4-pentadienoate => 2-Hydroxy-6-oxonona-2,4-diene-1,9-dioate. 2-Hydroxy-2,4-pentadienoate + Succinate <=> 2-Hydroxy-6-oxonona-2,4-diene-1,9-dioate + H2O (R02603, EC 3.7.1.14). Catalysed by 2-hydroxy-6-oxonona-2,4-dienedioate hydrolase: AA2016_6636.
* 3-Methyl-cis,cis-hexadienedioate <=> 3-Methylmuconolactone (R09229, EC 5.5.1.1). Catalysed by muconate cycloisomerase: AA2016_5619.
* 2-Carboxy-2,5-dihydro-5-oxofuran-2-acetate => 2-Oxo-2,3-dihydrofuran-5-acetate. 2-Carboxy-2,5-dihydro-5-oxofuran-2-acetate <=> 2-Oxo-2,3-dihydrofuran-5-acetate + CO2 (R03470, EC 4.1.1.44). Catalysed by 4-carboxymuconolactone decarboxylase: AA2016_1264.
* 4-Hydroxybenzoate => 3,4-Dihydroxybenzoate. 4-Hydroxybenzoate + Oxygen + NADPH + H+ <=> 3,4-Dihydroxybenzoate + NADP+ + H2O (R01298, EC 1.14.13.2). Catalysed by p-hydroxybenzoate 3-monooxygenase: AA2016_5656.
* 2,3-Dihydroxytoluene => 2-Hydroxy-6-keto-2,4-heptadienoate. 2,3-Dihydroxytoluene + Oxygen <=> 2-Hydroxy-6-keto-2,4-heptadienoate (R04089, EC 1.13.11.2). Catalysed by catechol 2,3-dioxygenase: AA2016_3149.
* Phenol => 4-Hydroxybenzoate. 4-Hydroxybenzoate <=> Phenol + CO2 (R01238, EC 4.1.1.61). Catalysed by flavin prenyltransferase: AA2016_1198, AA2016_4959, AA2016_5017.
* 4-Hydroxyphenylacetate => 3,4-Dihydroxyphenylacetate. 4-Hydroxyphenylacetate + Oxygen + NADH + H+ <=> 3,4-Dihydroxyphenylacetate + NAD+ + H2O (R02698, EC 1.14.14.9). Catalysed by 4-hydroxyphenylacetate 3-monooxygenase: AA2016_5887.
* 3-Vinylcatechol => 2-Hydroxy-6-oxoocta-2,4,7-trienoate. 3-Vinylcatechol + Oxygen <=> 2-Hydroxy-6-oxoocta-2,4,7-trienoate (R05404, EC 1.13.11.2). Catalysed by catechol 2,3-dioxygenase: AA2016_3149.
* 3-(3-Hydroxyphenyl)propanoic acid => 3-(2,3-Dihydroxyphenyl)propanoate. 3-(3-Hydroxyphenyl)propanoic acid + Oxygen + NADH + H+ <=> 3-(2,3-Dihydroxyphenyl)propanoate + H2O + NAD+ (R06786, EC 1.14.13.127). Catalysed by 3-(3-hydroxy-phenyl)propionate hydroxylase: AA2016_6097, AA2016_6581, AA2016_6624.
* Phenylpropanoate => cis-3-(Carboxy-ethyl)-3,5-cyclo-hexadiene-1,2-diol. Phenylpropanoate + Oxygen + NADH + H+ <=> cis-3-(Carboxy-ethyl)-3,5-cyclo-hexadiene-1,2-diol + NAD+ (R06782, EC 1.14.12.19). Catalysed by 3-phenylpropionate/trans-cinnamate dioxygenase ferredoxin reductase component: AA2016_0502, AA2016_1169, AA2016_1196, AA2016_2135, AA2016_5380; 3-phenylpropionate/trans-cinnamate dioxygenase ferredoxin component: AA2016_2136.
* 1-Hydroxymethylnaphthalene => 1-Naphthaldehyde. 1-Hydroxymethylnaphthalene + NAD+ <=> 1-Naphthaldehyde + NADH + H+ (R06917, EC 1.1.1.1). Catalysed by S-(hydroxymethyl)glutathione dehydrogenase / alcohol dehydrogenase: AA2016_1680, AA2016_3423; alcohol dehydrogenase, propanol-preferring: AA2016_3227, AA2016_5470.
* (2-Naphthyl)methanol => 2-Naphthaldehyde. (2-Naphthyl)methanol + NAD+ <=> 2-Naphthaldehyde + NADH + H+ (R06927, EC 1.1.1.1). Catalysed by S-(hydroxymethyl)glutathione dehydrogenase / alcohol dehydrogenase: AA2016_1680, AA2016_3423; alcohol dehydrogenase, propanol-preferring: AA2016_3227, AA2016_5470.
